# DNA replication - Dokdonia sp. Dokd-P16
KEGG pathway dod03030
Organism: Dokdonia sp. Dokd-P16 (Prokaryotes > Bacteria > Bacteroidota > Dokdonia)
Derived from the reference map by orthology, which does not show that the pathway is active here.
Class: Genetic Information Processing > Replication and repair

## Genes
DCS32_13735: DNA polymerase III subunit epsilon [K02342; EC 2.7.7.7]
DCS32_10020: exonuclease [K02342; EC 2.7.7.7]
DCS32_10075: DNA polymerase III subunit epsilon [K02342; EC 2.7.7.7]
DCS32_07250: 3'-5' exonuclease [K02342; EC 2.7.7.7]
DCS32_15925: hypothetical protein [K02342; EC 2.7.7.7]
DCS32_15405: DNA polymerase III subunit alpha [K02337; EC 2.7.7.7]
DCS32_07750: DNA polymerase III subunit alpha [K02337; EC 2.7.7.7]
DCS32_12980: DNA polymerase III subunit gamma/tau [K02343; EC 2.7.7.7]
DCS32_06095: DNA polymerase III subunit delta' [K02341; EC 2.7.7.7]
holA (DCS32_11970): DNA polymerase III subunit delta [K02340; EC 2.7.7.7]
dnaN (DCS32_12785): DNA polymerase III subunit beta [K02338; EC 2.7.7.7]
dnaB (DCS32_02855): replicative DNA helicase [K02314; EC 5.6.2.3]
DCS32_02470: DNA primase [K02316; EC 2.7.7.101]
DCS32_05040: single-stranded DNA-binding protein [K03111]
DCS32_15375: single-stranded DNA-binding protein [K03111]
DCS32_07490: single-stranded DNA-binding protein [K03111]
DCS32_06455: ribonuclease H [K03469; EC 3.1.26.4]
DCS32_03690: ribonuclease HII [K03470; EC 3.1.26.4]
DCS32_08650: DNA polymerase I [K02335; EC 2.7.7.7]
DCS32_09920: DNA ligase (NAD(+)) LigA [K01972; EC 6.5.1.2]
